One subsystem of Path2Models BMID000000142298, a genome-scale metabolic model of Bordetella bronchiseptica (strain MO149): 44 reactions and 36 genes.
The model assigns no subsystems; reactions are grouped by the KEGG pathway of their KEGG reaction, so a group may be only a fragment of its pathway. Arrows are two-way because the pipeline did not curate directions.

1. R07765, EC 1.3.1.93
   H(+) + NADH(2-) + (2E)-Octadecenoyl-[acp] <=> Octadecanoyl-[acyl-carrier protein] + NAD(+)  (intracellular)
   Genes: BN115_1341 or BN115_3964
   KEGG R07765

2. Acyl-[acyl-carrier-protein],hydrogen-donor:oxygen oxidoreductase, EC 1.14.19.2
   Oleoyl-[acyl-carrier protein] + 2 H2O + an oxidized electron acceptor <=> Octadecanoyl-[acyl-carrier protein] + AH2 + dioxygen  (intracellular)
   Genes: BN115_2859
   KEGG R03370

3. Hexadecanoyl-[acyl-carrier protein]:malonyl-CoA C-acyltransferase(decarboxylating, oxoacyl- and enoyl-reducing), EC 1.3.1.9, 2.3.1.86
   H(+) + NADH(2-) + trans-Hexadec-2-enoyl-[acp] <=> NAD(+) + palmitoyl-[acyl-carrier protein]  (intracellular)
   Genes: BN115_1341 or BN115_3964
   KEGG R04969

4. R07762, EC 2.3.1.179, 2.3.1.199, 2.3.1.41
   CO(2) + 3-Oxostearoyl-[acp] + holo-[acyl-carrier protein] <=> carboxyacetyl-[acyl-carrier protein] + palmitoyl-[acyl-carrier protein]  (intracellular)
   Genes: BN115_3426
   KEGG R07762

5. Hexadecanoyl-[acyl-carrier protein:malonyl-CoA C-acyltransferase(decarboxylating, oxoacyl- and enoyl-reducing and thioester-hydrolysing), EC 1.3.1.10, 2.3.1.85
   H(+) + trans-Hexadec-2-enoyl-[acp] + NADPH <=> NADP(+) + palmitoyl-[acyl-carrier protein]  (intracellular)
   Genes: BN115_1341 or BN115_3964
   KEGG R04970

6. R07763, EC 1.1.1.100
   H(+) + 3-Oxostearoyl-[acp] + NADPH <=> 3-Hydroxyoctadecanoyl-[acp] + NADP(+)  (intracellular)
   Genes: BN115_0322 or BN115_0586 or BN115_1035 or BN115_1059 or BN115_2656 or BN115_2832 or BN115_2968 or BN115_3336 or BN115_3428 or BN115_3495 or BN115_3539 or BN115_3867 or BN115_4441 or BN115_4457 or BN115_4623
   KEGG R07763

7. R07764, EC 4.2.1.134
   H2O + (2E)-Octadecenoyl-[acp] <=> 3-Hydroxyoctadecanoyl-[acp]  (intracellular)
   Genes: BN115_2507
   KEGG R07764

8. (3R)-3-Hydroxypalmitoyl-[acyl-carrier-protein]:NADP+ oxidoreductase, EC 1.1.1.100, 2.3.1.85, 2.3.1.86
   H(+) + 3-oxopalmitoyl-[acyl-carrier protein] + NADPH <=> (3R)-3-Hydroxypalmitoyl-[acyl-carrier protein] + NADP(+)  (intracellular)
   Genes: BN115_0322 or BN115_0586 or BN115_1035 or BN115_1059 or BN115_2656 or BN115_2832 or BN115_2968 or BN115_3336 or BN115_3428 or BN115_3495 or BN115_3539 or BN115_3867 or BN115_4441 or BN115_4457 or BN115_4623
   KEGG R04543

9. (3R)-3-Hydroxypalmitoyl-[acyl-carrier-protein] hydro-lyase, EC 2.3.1.85, 2.3.1.86, 4.2.1.59, 4.2.1.61
   H2O + trans-Hexadec-2-enoyl-[acp] <=> (3R)-3-Hydroxypalmitoyl-[acyl-carrier protein]  (intracellular)
   Genes: BN115_2507
   KEGG R04544

10. (3R)-3-Hydroxytetradecanoyl-[acyl-carrier-protein]:NADP+ oxidoreductase, EC 1.1.1.100, 2.3.1.85, 2.3.1.86
   H(+) + 3-Oxotetradecanoyl-[acp] + NADPH <=> (3R)-3-Hydroxytetradecanoyl-[acyl-carrier protein] + NADP(+)  (intracellular)
   Genes: BN115_0322 or BN115_0586 or BN115_1035 or BN115_1059 or BN115_2656 or BN115_2832 or BN115_2968 or BN115_3336 or BN115_3428 or BN115_3495 or BN115_3539 or BN115_3867 or BN115_4441 or BN115_4457 or BN115_4623
   KEGG R04566

11. (3R)-3-Hydroxypalmitoyl-[acyl-carrier-protein] hydro-lyase, EC 2.3.1.85, 2.3.1.86, 4.2.1.59, 4.2.1.61
   H2O + trans-Tetradec-2-enoyl-[acp] <=> (3R)-3-Hydroxytetradecanoyl-[acyl-carrier protein]  (intracellular)
   Genes: BN115_2507
   KEGG R04568

12. (3R)-3-Hydroxydodecanoyl-[acyl-carrier-protein]:NADP+ oxidoreductase, EC 1.1.1.100, 2.3.1.85, 2.3.1.86
   H(+) + 3-Oxododecanoyl-[acp] + NADPH <=> (R)-3-Hydroxydodecanoyl-[acp] + NADP(+)  (intracellular)
   Genes: BN115_0322 or BN115_0586 or BN115_1035 or BN115_1059 or BN115_2656 or BN115_2832 or BN115_2968 or BN115_3336 or BN115_3428 or BN115_3495 or BN115_3539 or BN115_3867 or BN115_4441 or BN115_4457 or BN115_4623
   KEGG R04964

13. (3R)-3-Hydroxybutanoyl-[acyl-carrier-protein] hydro-lyase, EC 2.3.1.85, 2.3.1.86, 4.2.1.58, 4.2.1.59, 4.2.1.60, 4.2.1.61
   H2O + trans-Dodec-2-enoyl-[acp] <=> (R)-3-Hydroxydodecanoyl-[acp]  (intracellular)
   Genes: BN115_2507
   KEGG R04965

14. (3R)-3-Hydroxydecanoyl-[acyl-carrier-protein]:NADP+ oxidoreductase, EC 1.1.1.100, 2.3.1.85, 2.3.1.86
   H(+) + 3-Oxodecanoyl-[acp] + NADPH <=> (3R)-3-Hydroxydecanoyl-[acyl-carrier protein] + NADP(+)  (intracellular)
   Genes: BN115_0322 or BN115_0586 or BN115_1035 or BN115_1059 or BN115_2656 or BN115_2832 or BN115_2968 or BN115_3336 or BN115_3428 or BN115_3495 or BN115_3539 or BN115_3867 or BN115_4441 or BN115_4457 or BN115_4623
   KEGG R04534

15. (3R)-3-Hydroxybutanoyl-[acyl-carrier-protein] hydro-lyase, EC 2.3.1.85, 2.3.1.86, 4.2.1.58, 4.2.1.59, 4.2.1.60, 4.2.1.61
   H2O + trans-Dec-2-enoyl-[acp] <=> (3R)-3-Hydroxydecanoyl-[acyl-carrier protein]  (intracellular)
   Genes: BN115_2507
   KEGG R04535

16. (3R)-3-Hydroxyoctanoyl-[acyl-carrier-protein]:NADP+ oxidoreductase, EC 1.1.1.100, 2.3.1.85, 2.3.1.86
   H(+) + 3-Oxooctanoyl-[acp] + NADPH <=> (3R)-3-Hydroxyoctanoyl-[acyl-carrier protein] + NADP(+)  (intracellular)
   Genes: BN115_0322 or BN115_0586 or BN115_1035 or BN115_1059 or BN115_2656 or BN115_2832 or BN115_2968 or BN115_3336 or BN115_3428 or BN115_3495 or BN115_3539 or BN115_3867 or BN115_4441 or BN115_4457 or BN115_4623
   KEGG R04536

17. (3R)-3-Hydroxybutanoyl-[acyl-carrier-protein] hydro-lyase, EC 2.3.1.85, 2.3.1.86, 4.2.1.58, 4.2.1.59, 4.2.1.61
   H2O + trans-Oct-2-enoyl-[acp] <=> (3R)-3-Hydroxyoctanoyl-[acyl-carrier protein]  (intracellular)
   Genes: BN115_2507
   KEGG R04537

18. (3R)-3-Hydroxyhexanoyl-[acyl-carrier-protein]:NADP+ oxidoreductase, EC 1.1.1.100, 2.3.1.85, 2.3.1.86
   H(+) + 3-Oxohexanoyl-[acp] + NADPH <=> (R)-3-Hydroxyhexanoyl-[acp] + NADP(+)  (intracellular)
   Genes: BN115_0322 or BN115_0586 or BN115_1035 or BN115_1059 or BN115_2656 or BN115_2832 or BN115_2968 or BN115_3336 or BN115_3428 or BN115_3495 or BN115_3539 or BN115_3867 or BN115_4441 or BN115_4457 or BN115_4623
   KEGG R04953

19. (3R)-3-Hydroxybutanoyl-[acyl-carrier-protein] hydro-lyase, EC 2.3.1.85, 2.3.1.86, 4.2.1.58, 4.2.1.59
   H2O + trans-Hex-2-enoyl-[acp] <=> (R)-3-Hydroxyhexanoyl-[acp]  (intracellular)
   Genes: BN115_2507
   KEGG R04954

20. (3R)-3-Hydroxybutanoyl-[acyl-carrier protein]:NADP+ oxidoreductase, EC 1.1.1.100, 2.3.1.85, 2.3.1.86
   H(+) + acetoacetyl-[acyl-carrier protein] + NADPH <=> NADP(+) + (3R)-3-Hydroxybutanoyl-[acyl-carrier protein]  (intracellular)
   Genes: BN115_0322 or BN115_0586 or BN115_1035 or BN115_1059 or BN115_2656 or BN115_2832 or BN115_2968 or BN115_3336 or BN115_3428 or BN115_3495 or BN115_3539 or BN115_3867 or BN115_4441 or BN115_4457 or BN115_4623
   KEGG R04533

21. (3R)-3-Hydroxybutanoyl-[acyl-carrier-protein] hydro-lyase, EC 4.2.1.58, 4.2.1.59
   H2O + But-2-enoyl-[acyl-carrier protein] <=> (3R)-3-Hydroxybutanoyl-[acyl-carrier protein]  (intracellular)
   Genes: BN115_2507
   KEGG R04428

22. Tetradecanoyl-[acyl-carrier protein]:malonyl-CoA C-acyltransferase(decarboxylating, oxoacyl- and enoyl-reducing and thioester-hydrolysing), EC 1.3.1.10, 2.3.1.85
   H(+) + trans-Tetradec-2-enoyl-[acp] + NADPH <=> NADP(+) + myristoyl-[acyl-carrier protein]  (intracellular)
   Genes: BN115_1341 or BN115_3964
   KEGG R04967

23. Tetradecanoyl-[acyl-carrier protein]:malonyl-[acyl-carrier-protein] C-acyltransferase (decarboxylating), EC 2.3.1.179, 2.3.1.180, 2.3.1.41, 2.3.1.85, 2.3.1.86
   CO(2) + 3-oxopalmitoyl-[acyl-carrier protein] + holo-[acyl-carrier protein] <=> carboxyacetyl-[acyl-carrier protein] + myristoyl-[acyl-carrier protein]  (intracellular)
   Genes: BN115_3426
   KEGG R04968

24. Acyl-[acyl-carrier-protein]:malonyl-[acyl-carrier-protein] C-acyltransferase (decarboxylating), EC 2.3.1.179, 2.3.1.180, 2.3.1.41, 2.3.1.85, 2.3.1.86
   acetyl-[acyl-carrier protein] + carboxyacetyl-[acyl-carrier protein] <=> acetoacetyl-[acyl-carrier protein] + CO(2) + holo-[acyl-carrier protein]  (intracellular)
   Genes: BN115_0105 or BN115_3430 or BN115_3426
   KEGG R04355

25. acetyl-CoA:[acyl-carrier-protein] S-acetyltransferase, EC 2.3.1.179, 2.3.1.180, 2.3.1.38, 2.3.1.41, 2.3.1.85, 2.3.1.86
   CoA + acetyl-[acyl-carrier protein] <=> acetyl-CoA(4-) + holo-[acyl-carrier protein]  (intracellular)
   Genes: BN115_0105 or BN115_3430
   KEGG R01624

26. dodecanoyl-[acyl-carrier-protein]:malonyl-[acyl-carrier-protein] C-acyltransferase (decarboxylating), EC 2.3.1.179, 2.3.1.180, 2.3.1.41, 2.3.1.85, 2.3.1.86
   CO(2) + 3-Oxotetradecanoyl-[acp] + holo-[acyl-carrier protein] <=> carboxyacetyl-[acyl-carrier protein] + a dodecanoyl-[acp]  (intracellular)
   Genes: BN115_3426
   KEGG R04726

27. Dodecanoyl-[acyl-carrier protein]:malonyl-CoA C-acyltransferase(decarboxylating, oxoacyl- and enoyl-reducing), EC 1.3.1.9, 2.3.1.86
   H(+) + NADH(2-) + trans-Dodec-2-enoyl-[acp] <=> a dodecanoyl-[acp] + NAD(+)  (intracellular)
   Genes: BN115_1341 or BN115_3964
   KEGG R04724

28. Dodecanoyl-[acyl-carrier protein]: malonyl-CoA C-acyltransferase(decarboxylating, oxoacyl- and enoyl-reducing and thioester-hydrolysing), EC 1.3.1.10, 2.3.1.85
   H(+) + trans-Dodec-2-enoyl-[acp] + NADPH <=> NADP(+) + a dodecanoyl-[acp]  (intracellular)
   Genes: BN115_1341 or BN115_3964
   KEGG R04725

29. Decanoyl-[acyl-carrier protein]:malonyl-CoA C-acyltransferase(decarboxylating, oxoacyl- and enoyl-reducing and thioester-hydrolysing), EC 1.3.1.10, 2.3.1.85
   H(+) + trans-Dec-2-enoyl-[acp] + NADPH <=> decanoyl-[acyl-carrier protein] + NADP(+)  (intracellular)
   Genes: BN115_1341 or BN115_3964
   KEGG R04962

30. Decanoyl-[acyl-carrier protein]:malonyl-[acyl-carrier-protein] C-acyltransferase (decarboxylating), EC 2.3.1.179, 2.3.1.180, 2.3.1.41, 2.3.1.85, 2.3.1.86
   CO(2) + 3-Oxododecanoyl-[acp] + holo-[acyl-carrier protein] <=> decanoyl-[acyl-carrier protein] + carboxyacetyl-[acyl-carrier protein]  (intracellular)
   Genes: BN115_3426
   KEGG R04963

31. Decanoyl-[acyl-carrier protein]:malonyl-CoA C-acyltransferase(decarboxylating, oxoacyl- and enoyl-reducing), EC 1.3.1.9, 2.3.1.86
   H(+) + NADH(2-) + trans-Dec-2-enoyl-[acp] <=> decanoyl-[acyl-carrier protein] + NAD(+)  (intracellular)
   Genes: BN115_1341 or BN115_3964
   KEGG R04961

32. Tetradecanoyl-[acyl-carrier protein]:malonyl-CoA C-acyltransferase(decarboxylating, oxoacyl- and enoyl-reducing), EC 1.3.1.9, 2.3.1.86
   H(+) + NADH(2-) + trans-Tetradec-2-enoyl-[acp] <=> myristoyl-[acyl-carrier protein] + NAD(+)  (intracellular)
   Genes: BN115_1341 or BN115_3964
   KEGG R04966

33. Octanoyl-[acyl-carrier protein]:malonyl-CoA C-acyltransferase(decarboxylating, oxoacyl- and enoyl-reducing), EC 1.3.1.9, 2.3.1.86
   H(+) + NADH(2-) + trans-Oct-2-enoyl-[acp] <=> NAD(+) + octanoyl-[acyl-carrier protein]  (intracellular)
   Genes: BN115_1341 or BN115_3964
   KEGG R04958

34. Hexanoyl-[acyl-carrier protein]:malonyl-CoA C-acyltransferase(decarboxylating, oxoacyl- and enoyl-reducing), EC 1.3.1.9, 2.3.1.86
   H(+) + NADH(2-) + trans-Hex-2-enoyl-[acp] <=> Hexanoyl-[acp] + NAD(+)  (intracellular)
   Genes: BN115_1341 or BN115_3964
   KEGG R04955

35. hexanoyl-[acyl-carrier protein]:malonyl-[acyl-carrier-protein] C-acyltransferase (decarboxylating), EC 2.3.1.179, 2.3.1.180, 2.3.1.41, 2.3.1.85, 2.3.1.86
   CO(2) + 3-Oxooctanoyl-[acp] + holo-[acyl-carrier protein] <=> carboxyacetyl-[acyl-carrier protein] + Hexanoyl-[acp]  (intracellular)
   Genes: BN115_3426
   KEGG R04957

36. Hexanoyl-[acyl-carrier protein]:oxoacyl- and enoyl-reducing and thioester-hydrolysing), EC 1.3.1.10, 2.3.1.85
   H(+) + trans-Hex-2-enoyl-[acp] + NADPH <=> Hexanoyl-[acp] + NADP(+)  (intracellular)
   Genes: BN115_1341 or BN115_3964
   KEGG R04956

37. Octanoyl-[acyl-carrier protein]:malonyl-CoA C-acyltransferase(decarboxylating, oxoacyl- and enoyl-reducing and thioester-hydrolysing), EC 1.3.1.10, 2.3.1.85
   H(+) + trans-Oct-2-enoyl-[acp] + NADPH <=> NADP(+) + octanoyl-[acyl-carrier protein]  (intracellular)
   Genes: BN115_1341 or BN115_3964
   KEGG R04959

38. Butyryl-[acyl-carrier protein]:malonyl-CoA C-acyltransferase(decarboxylating, oxoacyl- and enoyl-reducing and thioester-hydrolysing), EC 1.3.1.10
   H(+) + But-2-enoyl-[acyl-carrier protein] + NADPH <=> Butyryl-[acp] + NADP(+)  (intracellular)
   Genes: BN115_1341 or BN115_3964
   KEGG R04430

39. butyryl-[acyl-carrier protein]:malonyl-[acyl-carrier-protein] C-acyltransferase (decarboxylating), EC 2.3.1.179, 2.3.1.180, 2.3.1.41, 2.3.1.85, 2.3.1.86
   CO(2) + 3-Oxohexanoyl-[acp] + holo-[acyl-carrier protein] <=> carboxyacetyl-[acyl-carrier protein] + Butyryl-[acp]  (intracellular)
   Genes: BN115_3426
   KEGG R04952

40. Butyryl-[acyl-carrier protein]:malonyl-CoA C-acyltransferase(decarboxylating, oxoacyl- and enoyl-reducing), EC 1.3.1.9, 2.3.1.86
   H(+) + NADH(2-) + But-2-enoyl-[acyl-carrier protein] <=> Butyryl-[acp] + NAD(+)  (intracellular)
   Genes: BN115_1341 or BN115_3964
   KEGG R04429

41. Octanoyl-[acyl-carrier protein]:malonyl-[acyl-carrier-protein] C-acyltransferase (decarboxylating), EC 2.3.1.179, 2.3.1.180, 2.3.1.41, 2.3.1.85, 2.3.1.86
   CO(2) + 3-Oxodecanoyl-[acp] + holo-[acyl-carrier protein] <=> carboxyacetyl-[acyl-carrier protein] + octanoyl-[acyl-carrier protein]  (intracellular)
   Genes: BN115_3426
   KEGG R04960

42. Malonyl-CoA:[acyl-carrier-protein] S-malonyltransferase, EC 2.3.1.0, 2.3.1.39, 2.3.1.85, 2.3.1.86
   CoA + carboxyacetyl-[acyl-carrier protein] <=> malonyl-CoA(5-) + holo-[acyl-carrier protein]  (intracellular)
   Genes: BN115_3429
   KEGG R01626

43. Acetyl-CoA:carbon-dioxide ligase (ADP-forming), EC 6.4.1.2
   H(+) + malonyl-CoA(5-) + ADP + phosphate <=> acetyl-CoA(4-) + ATP + bicarbonate  (intracellular)
   Genes: BN115_1520 or BN115_1526 or BN115_1639 or BN115_2434 or BN115_3444 or BN115_4065 or BN115_4066 or BN115_4411 or BN115_4412
   KEGG R00742

44. Palmitate:CoA ligase (AMP-forming), EC 6.2.1.12, 6.2.1.3
   diphosphate(3-) + AMP + palmitoyl-CoA <=> palmitate + CoA + ATP  (intracellular)
   Genes: BN115_0218 or BN115_1691 or BN115_2806 or BN115_3857
   KEGG R01280

Genes: BN115_1341, BN115_3964, BN115_2507, BN115_3426, BN115_0322, BN115_0586, BN115_1035, BN115_1059, BN115_2656, BN115_2832, BN115_2968, BN115_3336, BN115_3428, BN115_3495, BN115_3539, BN115_3867, BN115_4441, BN115_4457, BN115_4623, BN115_0105, BN115_3430, BN115_3429, BN115_0218, BN115_1691, BN115_2806, BN115_3857, BN115_1520, BN115_1526, BN115_1639, BN115_2434, BN115_3444, BN115_4065, BN115_4066, BN115_4411, BN115_4412, BN115_2859

Subsystem: Fatty acid biosynthesis